AGORA2 Staphylococcus aureus A9635: Purine catabolism
Organism: Staphylococcus aureus A9635
10 reactions and 9 genes.

- 5-amino-1-(5-phospho-D-ribosyl)imidazole-4-carboxylate + H+ => 5-amino-1-(5-phospho-D-ribosyl)imidazole + CO2 in the cytosol. 5aizc decarboxylase (EC 4.1.1.21), encoded by (SALG_RS11260 and SALG_RS11255) or SALG_RS11260 or SALG_RS11255.
- Adenosine + H2O => Adenine + D-ribose in the cytosol. adenosine hydrolase (EC 3.2.2.8), encoded by SALG_RS17150.
- 2-deoxyadenosine + phosphate <=> 2-Deoxy-D-ribose 1-phosphate + Adenine in the cytosol. Purine-Nucleoside Phosphorylase (Deoxyadenosine) (EC 2.4.2.1), encoded by SALG_RS07450 or SALG_RS14805.
- Deoxyguanosine + phosphate <=> 2-Deoxy-D-ribose 1-phosphate + Guanine in the cytosol. Purine-Nucleoside Phosphorylase (Deoxyguanosine) (EC 2.4.2.1, 2.4.2.4), encoded by SALG_RS14805 or SALG_RS07450.
- Deoxyinosine + phosphate <=> 2-Deoxy-D-ribose 1-phosphate + Hypoxanthine in the cytosol. Purine-Nucleoside Phosphorylase (Deoxyinosine) (EC 2.4.2.1, 2.4.2.4), encoded by SALG_RS14805 or SALG_RS07450.
- Inosine + phosphate <=> Hypoxanthine + alpha-D-Ribose 1-phosphate in the cytosol. Purine-Nucleoside Phosphorylase (Inosine) (EC 2.4.2.1, 2.4.2.15), encoded by SALG_RS14805 or SALG_RS07450.
- Guanosine + phosphate <=> Guanine + alpha-D-Ribose 1-phosphate in the cytosol. Purine-Nucleoside Phosphorylase (Guanosine) (EC 2.4.2.1, 2.4.2.15), encoded by SALG_RS14805 or SALG_RS07450.
- H2O + IMP => Inosine + phosphate in the cytosol. 5-Nucleotidase (IMP) (EC 3.1.3.5, 3.1.3.99), encoded by SALG_RS09410.
- 5-Phospho-alpha-D-ribose 1-diphosphate + Xanthine => Diphosphate + Xanthosine 5-phosphate in the cytosol. xanthine phosphoribosyltransferase (EC 2.4.2.22, 2.4.2.8), encoded by 553583.3.2084.peg.
- Diphosphate + Xanthosine 5-phosphate <=> 5-Phospho-alpha-D-ribose 1-diphosphate + Xanthine in the cytosol. Xanthine phosphoribosyltransferase, reversible (EC 2.4.2.22, 2.4.2.8), encoded by SALG_RS15875 or SALG_RS16395.

Genes: SALG_RS11260, SALG_RS11255, SALG_RS17150, SALG_RS09410, SALG_RS07450, SALG_RS14805, 553583.3.2084.peg, SALG_RS15875, SALG_RS16395